A KEGG organism pathway
Organism: Helicobacter pylori F57 (Prokaryotes > Bacteria > Campylobacterota > Helicobacter)
Derived from the reference map by orthology, which does not show that the pathway is active here.

Reaction sequence 1
(1) Phosphoenolpyruvate + D-Erythrose 4-phosphate => 2-Dehydro-3-deoxy-D-arabino-heptonate 7-phosphate. Phosphoenolpyruvate + D-Erythrose 4-phosphate + H2O <=> 2-Dehydro-3-deoxy-D-arabino-heptonate 7-phosphate + Orthophosphate (R01826, EC 2.5.1.54). Catalysed by 3-deoxy-7-phosphoheptulonate synthase: aroF (HPF57_0154).
(2) 2-Dehydro-3-deoxy-D-arabino-heptonate 7-phosphate => 3-Dehydroquinate. 2-Dehydro-3-deoxy-D-arabino-heptonate 7-phosphate <=> 3-Dehydroquinate + Orthophosphate (R03083, EC 4.2.3.4). Catalysed by 3-dehydroquinate synthase: aroB (HPF57_0336).
(3) 3-Dehydroquinate => 3-Dehydroshikimate. 3-Dehydroquinate <=> 3-Dehydroshikimate + H2O (R03084, EC 4.2.1.10). Catalysed by 3-dehydroquinate dehydratase II: aroD (HPF57_0461).
(4) 3-Dehydroshikimate => Shikimate. Shikimate + NADP+ <=> 3-Dehydroshikimate + NADPH + H+ (R02413, EC 1.1.1.25). Catalysed by shikimate dehydrogenase: aroE (HPF57_1208).
(5) Shikimate => Shikimate 3-phosphate. ATP + Shikimate <=> ADP + Shikimate 3-phosphate (R02412, EC 2.7.1.71). Catalysed by shikimate kinase: aroK (HPF57_0177).
(6) Shikimate 3-phosphate => 5-O-(1-Carboxyvinyl)-3-phosphoshikimate. Phosphoenolpyruvate + Shikimate 3-phosphate <=> Orthophosphate + 5-O-(1-Carboxyvinyl)-3-phosphoshikimate (R03460, EC 2.5.1.19). Catalysed by 3-phosphoshikimate 1-carboxyvinyltransferase: aroA (HPF57_1016).
(7) 5-O-(1-Carboxyvinyl)-3-phosphoshikimate => Chorismate. 5-O-(1-Carboxyvinyl)-3-phosphoshikimate <=> Chorismate + Orthophosphate (R01714, EC 4.2.3.5). Catalysed by chorismate synthase: aroC (HPF57_0686).

Reaction sequence 2
(1) Chorismate => Anthranilate. Chorismate + Ammonia <=> Anthranilate + Pyruvate + H2O (R00985, EC 4.1.3.27). Catalysed by anthranilate synthase component I: trpE (HPF57_1241); anthranilate synthase component II: trpG (HPF57_1240). Alternatively: Chorismate + L-Glutamine <=> Anthranilate + Pyruvate + L-Glutamate (R00986, EC 4.1.3.27). Catalysed by anthranilate synthase component I: trpE; anthranilate synthase component II: trpG.
(2) Anthranilate => N-(5-Phospho-D-ribosyl)anthranilate. N-(5-Phospho-D-ribosyl)anthranilate + Diphosphate <=> Anthranilate + 5-Phospho-alpha-D-ribose 1-diphosphate (R01073, EC 2.4.2.18). Catalysed by anthranilate phosphoribosyltransferase: trpD (HPF57_1239).
(3) N-(5-Phospho-D-ribosyl)anthranilate <=> 1-(2-Carboxyphenylamino)-1-deoxy-D-ribulose 5-phosphate (R03509, EC 5.3.1.24). Catalysed by indole-3-glycerol phosphate synthase / phosphoribosylanthranilate isomerase: trpC (HPF57_1238).
(4) 1-(2-Carboxyphenylamino)-1-deoxy-D-ribulose 5-phosphate => Indoleglycerol phosphate. 1-(2-Carboxyphenylamino)-1-deoxy-D-ribulose 5-phosphate <=> Indoleglycerol phosphate + CO2 + H2O (R03508, EC 4.1.1.48). Catalysed by indole-3-glycerol phosphate synthase: HPF57_0329; indole-3-glycerol phosphate synthase / phosphoribosylanthranilate isomerase: trpC.
(5) Indoleglycerol phosphate => L-Tryptophan. L-Serine + Indoleglycerol phosphate <=> L-Tryptophan + D-Glyceraldehyde 3-phosphate + H2O (R02722, EC 4.2.1.20). Catalysed by tryptophan synthase alpha chain: trpA (HPF57_1236); tryptophan synthase beta chain: trpB (HPF57_1237).

Reaction sequence 3
(1) L-Aspartate => 4-Phospho-L-aspartate. ATP + L-Aspartate <=> ADP + 4-Phospho-L-aspartate (R00480, EC 2.7.2.4). Catalysed by aspartate kinase: lysC (HPF57_1188).
(2) 4-Phospho-L-aspartate => L-Aspartate 4-semialdehyde. L-Aspartate 4-semialdehyde + Orthophosphate + NADP+ <=> 4-Phospho-L-aspartate + NADPH + H+ (R02291, EC 1.2.1.11). Catalysed by aspartate-semialdehyde dehydrogenase: asd (HPF57_1152).
(3) L-Aspartate 4-semialdehyde => L-Homoserine. L-Homoserine + NAD+ <=> L-Aspartate 4-semialdehyde + NADH + H+ (R01773, EC 1.1.1.3). Catalysed by homoserine dehydrogenase: hom (HPF57_0845). Alternatively: L-Homoserine + NADP+ <=> L-Aspartate 4-semialdehyde + NADPH + H+ (R01775, EC 1.1.1.3). Catalysed by homoserine dehydrogenase: hom.
(4) L-Homoserine => O-Phospho-L-homoserine. ATP + L-Homoserine <=> ADP + O-Phospho-L-homoserine (R01771, EC 2.7.1.39). Catalysed by homoserine kinase: thrB (HPF57_0449).
(5) O-Phospho-L-homoserine => L-Threonine. O-Phospho-L-homoserine + H2O <=> L-Threonine + Orthophosphate (R01466, EC 4.2.3.1). Catalysed by threonine synthase: thrC (HPF57_0137).

Reaction sequence 4
(1) D-Fructose 6-phosphate + D-Glyceraldehyde 3-phosphate <=> D-Erythrose 4-phosphate + D-Xylulose 5-phosphate (R01067, EC 2.2.1.1). Catalysed by transketolase: tktA (HPF57_0412).
(2) D-Erythrose 4-phosphate + D-Fructose 6-phosphate <=> Sedoheptulose 7-phosphate + D-Glyceraldehyde 3-phosphate. Sedoheptulose 7-phosphate + D-Glyceraldehyde 3-phosphate <=> D-Erythrose 4-phosphate + D-Fructose 6-phosphate (R08575, EC 2.2.1.2). Catalysed by transaldolase: tal (HPF57_1410).
(3) Sedoheptulose 7-phosphate + D-Glyceraldehyde 3-phosphate <=> D-Ribose 5-phosphate + D-Xylulose 5-phosphate (R01641, EC 2.2.1.1). Catalysed by transketolase: tktA.
(4) D-Xylulose 5-phosphate <=> D-Ribulose 5-phosphate. D-Ribulose 5-phosphate <=> D-Xylulose 5-phosphate (R01529, EC 5.1.3.1). Catalysed by ribulose-phosphate 3-epimerase: rpe (HPF57_1464).
(5) D-Ribulose 5-phosphate <=> D-Ribose 5-phosphate. D-Ribose 5-phosphate <=> D-Ribulose 5-phosphate (R01056, EC 5.3.1.6). Catalysed by ribose 5-phosphate isomerase B: rpiB (HPF57_0599).

Reaction sequence 5
(1) Oxaloacetate + Acetyl-CoA => Citrate. Citrate + CoA <=> Acetyl-CoA + H2O + Oxaloacetate (R00351, EC 2.3.3.1). Catalysed by citrate synthase: gltA (HPF57_1318).
(2) Citrate => Isocitrate. Citrate <=> cis-Aconitate + H2O (R01325, EC 4.2.1.3). Catalysed by aconitate hydratase 2 / 2-methylisocitrate dehydratase: acnB (HPF57_0801). Then: Isocitrate <=> cis-Aconitate + H2O (R01900, EC 4.2.1.3). Catalysed by aconitate hydratase 2 / 2-methylisocitrate dehydratase: acnB. Alternatively: Citrate <=> Isocitrate (R01324, EC 4.2.1.3). Catalysed by aconitate hydratase 2 / 2-methylisocitrate dehydratase: acnB.
(3) Isocitrate => 2-Oxoglutarate. Isocitrate + NADP+ <=> Oxalosuccinate + NADPH + H+ (R01899, EC 1.1.1.42). Catalysed by isocitrate dehydrogenase: icd (HPF57_1317). Then: Oxalosuccinate <=> 2-Oxoglutarate + CO2 (R00268, EC 1.1.1.42). Catalysed by isocitrate dehydrogenase: icd. Alternatively: Isocitrate + NADP+ <=> 2-Oxoglutarate + CO2 + NADPH + H+ (R00267, EC 1.1.1.42). Catalysed by isocitrate dehydrogenase: icd.

Reaction sequence 6
(1) L-Serine => O-Acetyl-L-serine. L-Serine + Acetyl-CoA <=> O-Acetyl-L-serine + CoA (R00586, EC 2.3.1.30). Catalysed by serine O-acetyltransferase: cysE (HPF57_1172).
(2) O-Acetyl-L-serine + Hydrogen sulfide => L-Cysteine. O-Acetyl-L-serine + Hydrogen sulfide <=> L-Cysteine + Acetate (R00897, EC 2.5.1.47). Catalysed by cysteine synthase: cysK (HPF57_0128).

Reaction sequence 7 (genes listed for only part of it)
(1) L-Aspartate => 4-Phospho-L-aspartate. Reaction R00480 (lysC), as in step 1 of reaction sequence 3.
(2) 4-Phospho-L-aspartate => L-Aspartate 4-semialdehyde. Reaction R02291 (asd), as in step 2 of reaction sequence 3.
(3) L-Aspartate 4-semialdehyde => (2S,4S)-4-Hydroxy-2,3,4,5-tetrahydrodipicolinate. L-Aspartate 4-semialdehyde + Pyruvate <=> (2S,4S)-4-Hydroxy-2,3,4,5-tetrahydrodipicolinate + H2O (R10147, EC 4.3.3.7). Catalysed by 4-hydroxy-tetrahydrodipicolinate synthase: dapA (HPF57_0485).
(4) (2S,4S)-4-Hydroxy-2,3,4,5-tetrahydrodipicolinate => 2,3,4,5-Tetrahydrodipicolinate. 2,3,4,5-Tetrahydrodipicolinate + NAD+ + H2O <=> (2S,4S)-4-Hydroxy-2,3,4,5-tetrahydrodipicolinate + NADH + H+ (R04198, EC 1.17.1.8). Catalysed by 4-hydroxy-tetrahydrodipicolinate reductase: dapB (HPF57_0540). Alternatively: 2,3,4,5-Tetrahydrodipicolinate + NADP+ + H2O <=> (2S,4S)-4-Hydroxy-2,3,4,5-tetrahydrodipicolinate + NADPH + H+ (R04199, EC 1.17.1.8). Catalysed by 4-hydroxy-tetrahydrodipicolinate reductase: dapB.
(5) 2,3,4,5-Tetrahydrodipicolinate => N-Succinyl-2-L-amino-6-oxoheptanedioate. Succinyl-CoA + 2,3,4,5-Tetrahydrodipicolinate + H2O <=> CoA + N-Succinyl-2-L-amino-6-oxoheptanedioate (R04365, EC 2.3.1.117). Catalysed by 2,3,4,5-tetrahydropyridine-2,6-dicarboxylate N-succinyltransferase: dapD (HPF57_0651).
(6) N-Succinyl-2-L-amino-6-oxoheptanedioate => N-Succinyl-LL-2,6-diaminoheptanedioate. Reaction R04475. No gene is listed for this step.
(7) N-Succinyl-LL-2,6-diaminoheptanedioate => LL-2,6-Diaminoheptanedioate. N-Succinyl-LL-2,6-diaminoheptanedioate + H2O <=> Succinate + LL-2,6-Diaminoheptanedioate (R02734, EC 3.5.1.18). Catalysed by succinyl-diaminopimelate desuccinylase: dapE (HPF57_0231).
(8) LL-2,6-Diaminoheptanedioate <=> meso-2,6-Diaminoheptanedioate (R02735, EC 5.1.1.7). Catalysed by diaminopimelate epimerase: dapF (HPF57_0591).
(9) meso-2,6-Diaminoheptanedioate => L-Lysine. meso-2,6-Diaminoheptanedioate <=> L-Lysine + CO2 (R00451, EC 4.1.1.20). Catalysed by diaminopimelate decarboxylase: lysA (HPF57_0344).

Reaction sequence 8 (genes listed for only part of it)
(1) Pyruvate => (S)-2-Acetolactate. Reaction R00226. No gene is listed for this step.
(2) (S)-2-Acetolactate <=> 3-Hydroxy-3-methyl-2-oxobutanoic acid (R05071, EC 1.1.1.86). Catalysed by ketol-acid reductoisomerase: ilvC (HPF57_0383).
(3) 3-Hydroxy-3-methyl-2-oxobutanoic acid => (R)-2,3-Dihydroxy-3-methylbutanoate. (R)-2,3-Dihydroxy-3-methylbutanoate + NADP+ <=> 3-Hydroxy-3-methyl-2-oxobutanoic acid + NADPH + H+ (R04440, EC 1.1.1.86). Catalysed by ketol-acid reductoisomerase: ilvC.
- Alternative to steps 2-3: (S)-2-Acetolactate => (R)-2,3-Dihydroxy-3-methylbutanoate. (R)-2,3-Dihydroxy-3-methylbutanoate + NADP+ <=> (S)-2-Acetolactate + NADPH + H+ (R04439, EC 1.1.1.86). Catalysed by ketol-acid reductoisomerase: ilvC.
(4) (R)-2,3-Dihydroxy-3-methylbutanoate => 3-Methyl-2-oxobutanoic acid. Reaction R04441. No gene is listed for this step.
(5) 3-Methyl-2-oxobutanoic acid <=> L-Valine. L-Valine + 2-Oxoglutarate <=> 3-Methyl-2-oxobutanoic acid + L-Glutamate (R01214, EC 2.6.1.42). Catalysed by branched-chain amino acid aminotransferase: ilvE (HPF57_1383).
(6) New starting compound: 2-Oxobutanoate => (S)-2-Aceto-2-hydroxybutanoate. Reaction R08648. No gene is listed for this step.
(7) (S)-2-Aceto-2-hydroxybutanoate <=> (R)-3-Hydroxy-3-methyl-2-oxopentanoate (R05069, EC 1.1.1.86). Catalysed by ketol-acid reductoisomerase: ilvC.
(8) (R)-3-Hydroxy-3-methyl-2-oxopentanoate => (R)-2,3-Dihydroxy-3-methylpentanoate. (R)-2,3-Dihydroxy-3-methylpentanoate + NADP+ <=> (R)-3-Hydroxy-3-methyl-2-oxopentanoate + NADPH + H+ (R05068, EC 1.1.1.86). Catalysed by ketol-acid reductoisomerase: ilvC.
(9) (R)-2,3-Dihydroxy-3-methylpentanoate => (S)-3-Methyl-2-oxopentanoic acid. Reaction R05070. No gene is listed for this step.
(10) (S)-3-Methyl-2-oxopentanoic acid <=> L-Isoleucine. L-Isoleucine + 2-Oxoglutarate <=> (S)-3-Methyl-2-oxopentanoic acid + L-Glutamate (R02199, EC 2.6.1.42). Catalysed by branched-chain amino acid aminotransferase: ilvE.

Reaction sequence 9 (genes listed for only part of it)
(1) Glycerone phosphate <=> D-Glyceraldehyde 3-phosphate. D-Glyceraldehyde 3-phosphate <=> Glycerone phosphate (R01015, EC 5.3.1.1). Catalysed by triosephosphate isomerase (TIM): tpiA (HPF57_0212).
(2) D-Glyceraldehyde 3-phosphate <=> 3-Phospho-D-glyceroyl phosphate. D-Glyceraldehyde 3-phosphate + Orthophosphate + NAD+ <=> 3-Phospho-D-glyceroyl phosphate + NADH + H+ (R01061, EC 1.2.1.12). Catalysed by glyceraldehyde 3-phosphate dehydrogenase (phosphorylating): gap_2 (HPF57_0056), gap_1 (HPF57_0930).
(3) 3-Phospho-D-glyceroyl phosphate <=> 3-Phospho-D-glycerate. ATP + 3-Phospho-D-glycerate <=> ADP + 3-Phospho-D-glyceroyl phosphate (R01512, EC 2.7.2.3). Catalysed by phosphoglycerate kinase: pgk (HPF57_0057).
(4) 3-Phospho-D-glycerate <=> 2-Phospho-D-glycerate. 2-Phospho-D-glycerate <=> 3-Phospho-D-glycerate (R01518, EC 5.4.2.12). Catalysed by 2,3-bisphosphoglycerate-independent phosphoglycerate mutase: pgm (HPF57_0983).
(5) 2-Phospho-D-glycerate <=> Phosphoenolpyruvate. 2-Phospho-D-glycerate <=> Phosphoenolpyruvate + H2O (R00658, EC 4.2.1.11). Catalysed by enolase 1/2/3: eno (HPF57_0174).
(6) Phosphoenolpyruvate => Pyruvate. Reaction R00200. No gene is listed for this step.

Reaction sequence 10
(1) Chorismate <=> Prephenate (R01715, EC 5.4.99.5). Catalysed by chorismate mutase: pheA (HPF57_0345).
(2) Prephenate => 3-(4-Hydroxyphenyl)pyruvate. Prephenate + NAD+ <=> 3-(4-Hydroxyphenyl)pyruvate + CO2 + NADH + H+ (R01728, EC 1.3.1.12). Catalysed by prephenate dehydrogenase: tyrA (HPF57_0023).
(3) 3-(4-Hydroxyphenyl)pyruvate => L-Tyrosine. L-Tyrosine + 2-Oxoglutarate <=> 3-(4-Hydroxyphenyl)pyruvate + L-Glutamate (R00734, EC 2.6.1.1). Catalysed by aspartate aminotransferase: aspB (HPF57_0694).

Reaction sequence 11 (genes listed for only part of it)
(1) 3-Phospho-D-glycerate <=> 3-Phosphonooxypyruvate. 3-Phospho-D-glycerate + NAD+ <=> 3-Phosphonooxypyruvate + NADH + H+ (R01513, EC 1.1.1.95). Catalysed by D-3-phosphoglycerate dehydrogenase / 2-oxoglutarate reductase: serA (HPF57_1020).
(2) 3-Phosphonooxypyruvate <=> O-Phospho-L-serine. Reaction R04173. No gene is listed for this step.
(3) O-Phospho-L-serine => L-Serine. O-Phospho-L-serine + H2O <=> L-Serine + Orthophosphate (R00582, EC 3.1.3.3). Catalysed by phosphoserine phosphatase: serB (HPF57_0675).

Further reactions
- L-Cystathionine => L-Homocysteine. L-Cystathionine + H2O <=> L-Homocysteine + Ammonia + Pyruvate (R01286, EC 4.4.1.13). Catalysed by cysteine-S-conjugate beta-lyase: metB (HPF57_0129).
- L-Methionine => S-Adenosyl-L-methionine. Orthophosphate + Diphosphate + S-Adenosyl-L-methionine <=> ATP + L-Methionine + H2O (R00177, EC 2.5.1.6). Catalysed by S-adenosylmethionine synthetase: metK (HPF57_0215).
- S-Ribosyl-L-homocysteine => L-Homocysteine. S-Ribosyl-L-homocysteine <=> (S)-4,5-Dihydroxypentane-2,3-dione + L-Homocysteine (R01291, EC 4.4.1.21). Catalysed by S-ribosylhomocysteine lyase: luxS (HPF57_0130).
- L-Arginine => L-Ornithine + Urea. L-Arginine + H2O <=> L-Ornithine + Urea (R00551, EC 3.5.3.1). Catalysed by arginase: rocF (HPF57_1452).
- D-Fructose 1,6-bisphosphate <=> D-Glyceraldehyde 3-phosphate. D-Fructose 1,6-bisphosphate <=> Glycerone phosphate + D-Glyceraldehyde 3-phosphate (R01068, EC 4.1.2.13). Catalysed by fructose-bisphosphate aldolase, class II: fba (HPF57_0195).
- (S)-1-Pyrroline-5-carboxylate => L-Proline. L-Proline + NADP+ <=> (S)-1-Pyrroline-5-carboxylate + NADPH + H+ (R01251, EC 1.5.1.2). Catalysed by pyrroline-5-carboxylate reductase: proC (HPF57_1120).
- Phenylpyruvate => L-Phenylalanine. L-Phenylalanine + 2-Oxoglutarate <=> Phenylpyruvate + L-Glutamate (R00694, EC 2.6.1.1). Catalysed by aspartate aminotransferase: aspB.
- D-Ribose 5-phosphate => 5-Phospho-alpha-D-ribose 1-diphosphate. ATP + D-Ribose 5-phosphate <=> AMP + 5-Phospho-alpha-D-ribose 1-diphosphate (R01049, EC 2.7.6.1). Catalysed by ribose-phosphate pyrophosphokinase: prsA (HPF57_0761).
- L-Aspartate <=> Oxaloacetate. L-Aspartate + 2-Oxoglutarate <=> Oxaloacetate + L-Glutamate (R00355, EC 2.6.1.1). Catalysed by aspartate aminotransferase: aspB.
- L-Glutamate => L-Glutamine. ATP + L-Glutamate + Ammonia <=> ADP + Orthophosphate + L-Glutamine (R00253, EC 6.3.1.2). Catalysed by glutamine synthetase: glnA (HPF57_0542).
- Glycine <=> L-Serine. 5,10-Methylenetetrahydrofolate + Glycine + H2O <=> Tetrahydrofolate + L-Serine (R00945, EC 2.1.2.1). Catalysed by glycine hydroxymethyltransferase: glyA (HPF57_0202).
- L-Serine => Pyruvate. L-Serine <=> Pyruvate + Ammonia (R00220, EC 4.3.1.17). Catalysed by L-serine dehydratase: sdaA (HPF57_0152).
- (S)-1-Pyrroline-5-carboxylate => L-Proline. L-Proline + NAD+ <=> (S)-1-Pyrroline-5-carboxylate + NADH + H+ (R01248, EC 1.5.1.2). Catalysed by pyrroline-5-carboxylate reductase: proC.
- O-Phospho-L-serine => L-Cysteine. O-Phospho-L-serine + Hydrogen sulfide <=> L-Cysteine + Orthophosphate (R07274, EC 2.5.1.47). Catalysed by cysteine synthase: cysK.
- L-Leucine <=> 4-Methyl-2-oxopentanoate. L-Leucine + 2-Oxoglutarate <=> 4-Methyl-2-oxopentanoate + L-Glutamate (R01090, EC 2.6.1.42). Catalysed by branched-chain amino acid aminotransferase: ilvE.

This pathway is Biosynthesis of amino acids - Helicobacter pylori F57.
KEGG pathway hex01230
Class: Pathway map

This map presents a modular architecture of the biosynthesis pathways of twenty amino acids, which may be viewed as consisting of the core part and its extensions. The core part is the KEGG module for conversion of three-carbon compounds from glyceraldehyde-3P to pyruvate, together with the pathways around serine and glycine. This KEGG module is the most conserved one in the KEGG MODULE database and is found in almost all the completely sequenced genomes. The extensions are the pathways containing the reaction modules RM001, RM033, RM032, and RM002 for biosynthesis of branched-chain amino acids (left) and basic amino acids (bottom), and the pathways for biosynthesis of histidine and aromatic amino acids (top right). It is interesting to note that the so-called essential amino acids that cannot be synthesized in human and other organisms generally appear in these extensions. Furthermore, the bottom extension of basic amino acids appears to be most divergent containing multiple pathways for lysine biosynthesis and multiple gene sets for arginine biosynthesis.

Modules complete in this genome
- Cysteine biosynthesis, serine => cysteine (M00021)
- Shikimate pathway, phosphoenolpyruvate + erythrose-4P => chorismate (M00022)
- Tryptophan biosynthesis, chorismate => tryptophan (M00023)
- Citrate cycle, first carbon oxidation, oxaloacetate => 2-oxoglutarate (M00010)
- PRPP biosynthesis, ribose-5P => PRPP (M00005)
- Pentose phosphate pathway, non-oxidative phase, fructose-6P => ribose-5P (M00007)
- Threonine biosynthesis, aspartate => homoserine => threonine (M00018)
